A KEGG organism pathway
Organism: Streptococcus agalactiae ILRI112 (Prokaryotes > Bacteria > Bacilli > Streptococcus)
The steps and any description are KEGG's general ones. This genome's genes are matched to them by orthology.

Reaction sequence 1
(1) D-Glucose 1-phosphate => dTDP-glucose. dTTP + D-Glucose 1-phosphate <=> Diphosphate + dTDP-glucose (R02328, EC 2.7.7.24). Catalysed by glucose-1-phosphate thymidylyltransferase: SAIL_13180.
(2) dTDP-glucose => dTDP-4-oxo-6-deoxy-D-glucose. dTDP-glucose <=> dTDP-4-oxo-6-deoxy-D-glucose + H2O (R06513, EC 4.2.1.46). Catalysed by dTDP-glucose 4,6-dehydratase: SAIL_13160.
(3) dTDP-4-oxo-6-deoxy-D-glucose <=> dTDP-4-dehydro-beta-L-rhamnose (R06514, EC 5.1.3.13). Catalysed by dTDP-4-dehydrorhamnose 3,5-epimerase: SAIL_13170.
(4) dTDP-4-dehydro-beta-L-rhamnose => dTDP-L-rhamnose. dTDP-L-rhamnose + NADP+ <=> dTDP-4-dehydro-beta-L-rhamnose + NADPH + H+ (R02777, EC 1.1.1.133). Catalysed by dTDP-4-dehydrorhamnose reductase: SAIL_14840.

Reaction sequence 2
(1) UDP-N-acetyl-alpha-D-glucosamine => N-Acetyl-D-mannosamine. UDP-N-acetyl-alpha-D-glucosamine + H2O <=> N-Acetyl-D-mannosamine + UDP (R00414, EC 3.2.1.183). Catalysed by UDP-N-acetylglucosamine 2-epimerase (hydrolysing): SAIL_12800.
(2) N-Acetyl-D-mannosamine => N-Acetylneuraminate. N-Acetylneuraminate + Orthophosphate <=> N-Acetyl-D-mannosamine + Phosphoenolpyruvate + H2O (R01804, EC 2.5.1.56). Catalysed by N-acetylneuraminate synthase: SAIL_12810.
(3) N-Acetylneuraminate <=> CMP-N-acetylneuraminate. CTP + N-Acetylneuraminate <=> Diphosphate + CMP-N-acetylneuraminate (R01117, EC 2.7.7.43). Catalysed by N-acylneuraminate cytidylyltransferase: SAIL_12780.

Further reactions
- N-Acetyl-D-mannosamine 6-phosphate <=> N-Acetylneuraminate 9-phosphate. N-Acetylneuraminate 9-phosphate + Orthophosphate <=> N-Acetyl-D-mannosamine 6-phosphate + Phosphoenolpyruvate + H2O (R04435, EC 2.5.1.56). Catalysed by N-acetylneuraminate synthase: SAIL_12810.
- N-Glycoloyl-neuraminate <=> CMP-N-glycoloylneuraminate. CTP + N-Glycoloyl-neuraminate <=> Diphosphate + CMP-N-glycoloylneuraminate (R04215, EC 2.7.7.43). Catalysed by N-acylneuraminate cytidylyltransferase: SAIL_12780.
- N-Acetylneuraminate => N-Acetyl-D-mannosamine. N-Acetylneuraminate <=> N-Acetyl-D-mannosamine + Pyruvate (R01811, EC 4.1.3.3). Catalysed by N-acetylneuraminate lyase: SAIL_750.
- D-Glucose 1-phosphate <=> UDP-glucose. UTP + D-Glucose 1-phosphate <=> Diphosphate + UDP-glucose (R00289, EC 2.7.7.9). Catalysed by UTP--glucose-1-phosphate uridylyltransferase: SAIL_4890.
- N-Acetyl-alpha-D-glucosamine 1-phosphate => UDP-N-acetyl-alpha-D-glucosamine. UTP + N-Acetyl-alpha-D-glucosamine 1-phosphate <=> Diphosphate + UDP-N-acetyl-alpha-D-glucosamine (R00416, EC 2.7.7.23). Catalysed by bifunctional UDP-N-acetylglucosamine pyrophosphorylase / glucosamine-1-phosphate N-acetyltransferase: SAIL_15960.

Name of this pathway: O-Antigen nucleotide sugar biosynthesis - Streptococcus agalactiae ILRI112
KEGG pathway sagr00541
Class: Metabolism > Glycan biosynthesis and metabolism

Modules complete in this genome
- dTDP-L-Rha biosynthesis, Glc-1P => dTDP-L-Rha (M00793)
- CMP-Neu5Ac biosynthesis, bacteria, UDP-GlcNAc => CMP-Neu5Ac (M00922)
